One subsystem of Treg_SpecificModel_matlab (HelikarLab/COMO), a genome-scale metabolic model of Homo sapiens: 33 reactions and 32 genes.

1. Acetyl-CoA C-acetyltransferase, EC 2.3.1.9
   2 Acetyl Coenzyme A <-> Acetoacetyl Coenzyme A + CoA  (cytoplasm)
   Genes: ACAT2
   Note: JLR- reversible form of ACACT1

2. ACACT1rm, EC 2.3.1.9
   2 Acetyl Coenzyme A -> Acetoacetyl Coenzyme A + CoA  (mitochondrion)
   Genes: ((HADHA) and (HADHB)) or ACAT1

3. 3-Hydroxybutanoyl-CoA:NAD+ oxidoreductase, mitochondria, EC 1.1.1.35
   Acetoacetyl Coenzyme A + H+ + NADH <-> (S)-3-Hydroxybutanoyl Coenzyme A + NAD+  (mitochondrion)
   Genes: ((HSD17B10)) or ((HADH)) or ((HADHA) and (HADHB))
   Note: Same as EC 1.1.1.157 SAB mito. some physiological

4. 3-Hydroxybutanoyl-CoA hydro-lyase, mitochondria, EC 4.2.1.17
   (S)-3-Hydroxybutanoyl Coenzyme A <-> Crotonoyl Coenzyme A + H2O  (mitochondrion)
   Genes: AUH or ((HADHA) and (HADHB)) or ECHS1

5. S-Adenosyl-L-homocysteine:N-acetylserotonin O-methyltransferase, EC 2.1.1.4
   N-Acetylserotonin + S-Adenosyl-L-Methionine -> S-Adenosyl-L-Homocysteine + H+ + Melatonin  (cytoplasm)
   Genes: ASMT

6. Melatonin:oxygen 2,3-dioxygenase (indole-decyclizing), EC 1.13.11.42
   Melatonin + Oxygen -> Formyl-N-Acetyl-5-Methoxykynurenamine  (cytoplasm)
   Genes: IDO1

7. RE2426, EC 3.4.21.59
   H2O + Melatonin <-> 6-Hydroxymelatonin + 2 H+  (cytoplasm)

8. RE2439, EC 2.5.1.18
   4 H+ + 3 Melatonin + 4 Superoxide -> 3 Formyl-N-Acetyl-5-Methoxykynurenamine + 2 H2O  (cytoplasm)

9. Aldehyde dehydrogenase  indole 3 acetaldehyde  NAD   mitochondrial, EC 1.2.1.3
   H2O + Indol-3-Ylacetaldehyde + NAD+ -> 2 H+ + Indole-3-Acetate + NADH  (mitochondrion)
   Genes: ALDH1B1 or ALDH4A1 or ALDH2
   Note: NCD. Presence of cytoplasmic and mitochondrial isozymes of human aldehyde dehydrogenase (E.C. 1.2.1.3). Genetic ref. 8621661 for Delta-1-pyrroline-5-carboxylate dehydrogenase

10. Glutaryl-CoA dehydrogenase (mitochondria), EC 1.3.99.7
   FAD + Glutaryl Coenzyme A + H+ -> Crotonoyl Coenzyme A + CO2 + FADH2  (mitochondrion)
   Genes: GCDH
   Note: SAB use of FAD is not certain

11. (S)-3-Hydroxybutanoyl-CoA:NAD oxidoreductase, EC 1.1.1.35
   Acetoacetyl Coenzyme A + H+ + NADH <-> (S)-3-Hydroxybutanoyl Coenzyme A + NAD+  (peroxisome)
   Genes: EHHADH or HSD17B4
   Note: Same as EC 1.1.1.157 SAB x

12. Kynureninase, EC 3.7.1.3
   L-Kynurenine + H2O -> L-Alanine + Anthranilate + H+  (cytoplasm)
   Genes: KYNU

13. Kynurenine 3 monooxygenase, EC 1.14.13.9
   L-Kynurenine + H+ + NADPH + Oxygen -> H2O + 3-Hydroxy-L-Kynurenine + NADP+  (cytoplasm)
   Genes: KMO

14. 3-Hydroxy-L-kynurenine:2-oxoglutarate aminotransferase, EC 2.6.1.7
   2-Oxoglutarate + 3-Hydroxy-L-Kynurenine -> 4-(2-Amino-3-Hydroxyphenyl)-2,4-Dioxobutanoate + L-Glutamate  (cytoplasm)
   Genes: AADAT or KYAT1

15. Spontaneous reaction, EC 2.7.1.11
   Xanthurenic Acid + H2O <-> 4-(2-Amino-3-Hydroxyphenyl)-2,4-Dioxobutanoate  (cytoplasm)

16. Kynurenine-Oxoglutarate Transaminase, EC 2.6.1.7
   L-Kynurenine + 2-Oxoglutarate <-> L-Glutamate + H2O + Kynurenic Acid  (cytoplasm)
   Genes: KYAT1
   Note: IT - removed H[c] on right hand side

17. Kynurenine-Oxoglutarate Transaminase, EC 2.6.1.7
   2-Oxoglutarate + 3-Hydroxy-L-Kynurenine <-> Xanthurenic Acid + L-Glutamate + H2O  (cytoplasm)
   Genes: KYAT1
   Note: IT - removed H[c] on right hand side even though no charged formula for Kegg compound but same as reaction RE1233C

18. 3 Hydroxy L kynurenine hydrolase, EC 3.7.1.3
   H2O + 3-Hydroxy-L-Kynurenine -> 3-Hydroxyanthranilate + L-Alanine  (cytoplasm)
   Genes: KYNU

19. 3 hydroxyanthranilate 3 4 dioxygenase, EC 1.13.11.6
   3-Hydroxyanthranilate + Oxygen -> Cis,Cis-2-Amino-3-(3-Oxoprop-1-Enyl)But-2-Enedioate + H+  (cytoplasm)
   Genes: HAAO

20. Quinolinate Synthase  Eukaryotic
   Cis,Cis-2-Amino-3-(3-Oxoprop-1-Enyl)But-2-Enedioate -> H2O + H+ + Quinolinic Acid  (cytoplasm)
   Note: SAB mechanism is unclear non-enzymatic

21. L-Kynurenine:2-oxoglutarate aminotransferase, EC 2.6.1.7
   L-Kynurenine + 2-Oxoglutarate -> 4-(2-Aminophenyl)-2,4-Dioxobutanoate + L-Glutamate  (cytoplasm)
   Genes: AADAT or KYAT1

22. 4-(2-Aminophenyl)-2,4-dioxobutanoate dehydratase, EC 2.6.1.64
   4-(2-Aminophenyl)-2,4-Dioxobutanoate -> H2O + Kynurenic Acid  (cytoplasm)
   Note: SAB  name is a guess

23. Glutaryl Coenzyme A: (Acceptor) 2, 3-Oxidoreductase (Decarboxylating), EC 1.3.99.7
   Glutaryl Coenzyme A + H+ + Ubiquinone-10 -> Crotonoyl Coenzyme A + CO2 + Ubiquinol-10  (mitochondrion)
   Genes: GCDH

24. r0645, EC 1.2.1.32
   2-Aminomuconate 6-Semialdehyde + H2O + NAD+ <-> 2-Aminomuconate + 2 H+ + NADH  (cytoplasm)

25. 2-aminomuconate reductase, EC 1.5.1.-
   2-Aminomuconate + H2O + H+ + NADPH -> 2-Oxoadipate + NADP+ + Ammonium  (cytoplasm)
   Note: not sure about name NCD

26. RE0549
   2-Aminomuconate 6-Semialdehyde <-> Picolinic Acid + H2O + H+  (cytoplasm)

27. Alcohol Dehydrogenase, EC 1.1.1.1
   5-Hydroxytryptophol + NADP+ <-> (5-Hydroxyindol-3-Yl)Acetaldehyde + H+ + NADPH  (cytoplasm)

28. r0758, EC 1.2.1.3
   (5-Hydroxyindol-3-Yl)Acetaldehyde + H2O + NAD+ <-> 5-Hydroxyindoleacetate + 2 H+ + NADH  (cytoplasm)
   Genes: ALDH3A2 or ALDH2 or ALDH1B1 or ALDH9A1 or ALDH7A1

29. Catechol O-Methyltransferase, EC 2.1.1.6
   5-Hydroxytryptophol + S-Adenosyl-L-Methionine -> 5-Methoxytryptophol + S-Adenosyl-L-Homocysteine + H+  (cytoplasm)

30. L Tryptophanoxygen 2 3 oxidoreductase  decyclizing, EC 1.13.11.11
   Oxygen + L-Tryptophan -> N-Formyl-L-Kynurenine  (cytoplasm)
   Genes: TDO2 or IDO2 or IDO1

31. L-Formylkynurenine hydrolase, EC 3.7.1.3
   N-Formyl-L-Kynurenine + H2O -> L-Alanine + H+ + N-Formylanthranilate  (cytoplasm)
   Genes: KYNU
   Note: SAB changed to L form

32. Tryptamine:oxygen oxidoreductase(deaminating)(flavin-containing), EC 1.4.3.4
   H2O + Oxygen + Tryptamine -> Hydrogen Peroxide + Indol-3-Ylacetaldehyde + Ammonium  (cytoplasm)
   Genes: MAOB or AOC1 or MAOA or AOC2

33. Aldehyde dehydrogenase (indole-3-acetaldehyde, NAD), EC 1.2.1.3
   H2O + Indol-3-Ylacetaldehyde + NAD+ -> 2 H+ + Indole-3-Acetate + NADH  (cytoplasm)
   Genes: ALDH1A1 or ALDH1A2 or ALDH7A1 or ALDH9A1 or ALDH3A2
   Note: NCD. The formation rate of IAA from IAL was used to measure ALDH activity (9884322). Another ref. 2437936 for human blood aldehyde dehydrogenase

Genes: HAAO, AADAT, KYAT1, ACAT2, HADHA, HADHB, ACAT1, ASMT, ALDH1A1, ALDH1A2, ALDH7A1, ALDH9A1, ALDH3A2, ALDH1B1, ALDH4A1, ALDH2, AUH, ECHS1, GCDH, HSD17B10, HADH, EHHADH, HSD17B4, KYNU, KMO, IDO1, TDO2, IDO2, MAOB, AOC1, MAOA, AOC2

Subsystem: Tryptophan metabolism